# Cardiolipin Biosynthesis CL(12:0/a-17:0/i-18:0/i-19:0) (SMP0192533)

Organism: Homo sapiens
Category: Metabolite Pathway / Metabolic

## Reactions among these elements
1. Dihydroxyacetone phosphate + NADH => Glycerol 3-phosphate + NAD; catalyst: Glycerol-3-phosphate dehydrogenase [NAD(+)], cytoplasmic (GPD1)
2. Lauroyl-CoA + Glycerol 3-phosphate => Coenzyme A + LysoPA(12:0/0:0); catalyst: Glycerol-3-phosphate acyltransferase (GPAM), glycerol-3-phosphate acyltransferase

## Proteins
Glycerol-3-phosphate dehydrogenase [NAD(+)], cytoplasmic (GPD1, P21695); 1-Acyl-sn-glycerol-3-phosphate acyltransferase epsilon (AGPAT5, Q9NUQ2); Phosphatidate cytidylyltransferase 2 (CDS2, O95674); CDP-diacylglycerol--glycerol-3-phosphate 3-phosphatidyltransferase, mitochondrial (PGS1, Q32NB8); Phosphatidylglycerophosphatase and protein-tyrosine phosphatase 1 (PTPMT1, Q8WUK0); Cardiolipin synthase (CRLS1, Q9UJA2); Glycerol-3-phosphate acyltransferase

## Genes in the diagram
GPAM

## Metabolites
Anteisoheptadecanoyl-CoA; CDP-DG(i-18:0/i-19:0); Coenzyme A; Cytidine monophosphate; Cytidine triphosphate; Dihydroxyacetone phosphate; Glycerol 3-phosphate; Hydrogen Ion; Lauroyl-CoA; LysoPA(12:0/0:0); NAD; NADH; PG(16:0/16:0); Phosphate; Pyrophosphate; Water

## Description
Cardiolipin (CL) is an important component of the inner mitochondrial membrane where it constitutes about 20% of the total lipid composition. It is essential for the optimal function of numerous enzymes that are involved in mitochondrial energy metabolism (Wikipedia). Cardiolipin biosynthesis occurs mainly in the mitochondria, but there also exists an alternative synthesis route for CDP-diacylglycerol that takes place in the endoplasmic reticulum. This second route may supplement this pathway. All membrane-localized enzymes are coloured dark green in the image. First, dihydroxyacetone phosphate (or glycerone phosphate) from glycolysis is used by the cytosolic enzyme glycerol-3-phosphate dehydrogenase [NAD(+)] to synthesize sn-glycerol 3-phosphate. Second, the mitochondrial outer membrane enzyme glycerol-3-phosphate acyltransferase esterifies an acyl-group to the sn-1 position of sn-glycerol 3-phosphate to form 1-acyl-sn-glycerol 3-phosphate (lysophosphatidic acid or LPA). Third, the enzyme 1-acyl-sn-glycerol-3-phosphate acyltransferase converts LPA into phosphatidic acid (PA or 1,2-diacyl-sn-glycerol 3-phosphate) by esterifying an acyl-group to the sn-2 position of the glycerol backbone. PA is then transferred to the inner mitochondrial membrane to continue cardiolipin synthesis. Fourth, magnesium-dependent phosphatidate cytidylyltransferase catalyzes the conversion of PA into CDP-diacylglycerol. Fifth, CDP-diacylglycerol--glycerol-3-phosphate 3-phosphatidyltransferase synthesizes phosphatidylglycerophosphate (PGP). Sixth, phosphatidylglycerophosphatase and protein-tyrosine phosphatase dephosphorylates PGP to form phosphatidylglycerol (PG). Last, cardiolipin synthase catalyzes the synthesis of cardiolipin by transferring a phosphatidyl group from a second CDP-diacylglycerol to PG. It requires a divalent metal cation cofactor.

## References
PMID 16678169, PMID 21173190, PMID 22409430, PMID 18238778, PMID 16460752, PMID 24549054, PMID 7772607, PMID 14702039, PMID 17974005